One subsystem of Achromobacter xylosoxidans GCA_001299265.1 (cristalzucsd/Achromobacter_xylosoxidans), a genome-scale metabolic model of Achromobacter xylosoxidans: 5 reactions and 5 genes.
The model file names no subsystems; reactions are grouped by the subsystem or pathway that their identifiers have in BiGG, VMH, KEGG or MetaCyc, so a group may be only a fragment of its pathway.

- ATP + (R)-Glycerate => H+ + 3-Phospho-D-glycerate + ADP in the cytoplasm. Glycerate kinase (EC 2.7.1.31), encoded by G_CUJ02301__46__1 [CUJ02301.1].
- H+ + Dehydroglycine + H2O => Glyoxylate + Ammonium in the cytoplasm. Dehydroglycine Hydratase, encoded by G_CUJ36866__46__1 [CUJ36866.1].
- H+ + 2 Glyoxylate => 2-Hydroxy-3-oxopropanoate + CO2 in the cytoplasm. Glyoxalate carboligase (EC 4.1.1.47), encoded by G_CUJ56029__46__1 [CUJ56029.1].
- H+ + Glyoxylate + Nicotinamide adenine dinucleotide - reduced => Glycolate + Nicotinamide adenine dinucleotide in the cytoplasm. Glycolate dehydrogenase (NAD) (EC 1.1.1.79, 1.1.1.26, 1.1.1.29), encoded by G_CUI51742__46__1 [CUI51742.1] or G_CUJ36544__46__1 [CUJ36544.1].
- H+ + Glyoxylate + Nicotinamide adenine dinucleotide phosphate - reduced => Glycolate + Nicotinamide adenine dinucleotide phosphate in the cytoplasm. Glycolate dehydrogenase (NADP) (EC 1.1.1.79), encoded by G_CUI51742__46__1 [CUI51742.1] or G_CUJ36544__46__1 [CUJ36544.1].

Subsystem: Glyoxylate Metabolism